One subsystem of Path2Models BMID000000142177, a genome-scale metabolic model of Listeria monocytogenes SLCC2378: 42 reactions and 14 genes.
The model assigns no subsystems; reactions are grouped by the KEGG pathway of their KEGG reaction, so a group may be only a fragment of its pathway. Arrows are two-way because the pipeline did not curate directions.

1. Hexadecanoyl-[acyl-carrier protein]:malonyl-CoA C-acyltransferase(decarboxylating, oxoacyl- and enoyl-reducing), EC 1.3.1.9, 2.3.1.86
   H(+) + NADH(2-) + trans-Hexadec-2-enoyl-[acp] <=> NAD(+) + palmitoyl-[acyl-carrier protein]  (intracellular)
   Genes: LMOSLCC2378_0827 or LMOSLCC2378_0987 or LMOSLCC2378_1709

2. Hexadecanoyl-[acyl-carrier protein:malonyl-CoA C-acyltransferase(decarboxylating, oxoacyl- and enoyl-reducing and thioester-hydrolysing), EC 1.3.1.10, 2.3.1.85
   H(+) + trans-Hexadec-2-enoyl-[acp] + NADPH <=> NADP(+) + palmitoyl-[acyl-carrier protein]  (intracellular)
   Genes: LMOSLCC2378_1709 or LMOSLCC2378_0827 or LMOSLCC2378_0987

3. R07762, EC 2.3.1.179, 2.3.1.199, 2.3.1.41
   CO(2) + 3-Oxostearoyl-[acp] + holo-[acyl-carrier protein] <=> carboxyacetyl-[acyl-carrier protein] + palmitoyl-[acyl-carrier protein]  (intracellular)
   Genes: LMOSLCC2378_2232

4. Acyl-[acyl-carrier-protein]:malonyl-[acyl-carrier-protein] C-acyltransferase (decarboxylating), EC 2.3.1.179, 2.3.1.180, 2.3.1.41, 2.3.1.85, 2.3.1.86
   acetyl-[acyl-carrier protein] + carboxyacetyl-[acyl-carrier protein] <=> acetoacetyl-[acyl-carrier protein] + CO(2) + holo-[acyl-carrier protein]  (intracellular)
   Genes: LMOSLCC2378_2233 or LMOSLCC2378_2232

5. acetyl-CoA:[acyl-carrier-protein] S-acetyltransferase, EC 2.3.1.179, 2.3.1.180, 2.3.1.38, 2.3.1.41, 2.3.1.85, 2.3.1.86
   CoA + acetyl-[acyl-carrier protein] <=> acetyl-CoA(4-) + holo-[acyl-carrier protein]  (intracellular)
   Genes: LMOSLCC2378_2233

6. Tetradecanoyl-[acyl-carrier protein]:malonyl-[acyl-carrier-protein] C-acyltransferase (decarboxylating), EC 2.3.1.179, 2.3.1.180, 2.3.1.41, 2.3.1.85, 2.3.1.86
   CO(2) + 3-oxopalmitoyl-[acyl-carrier protein] + holo-[acyl-carrier protein] <=> carboxyacetyl-[acyl-carrier protein] + myristoyl-[acyl-carrier protein]  (intracellular)
   Genes: LMOSLCC2378_2232

7. dodecanoyl-[acyl-carrier-protein]:malonyl-[acyl-carrier-protein] C-acyltransferase (decarboxylating), EC 2.3.1.179, 2.3.1.180, 2.3.1.41, 2.3.1.85, 2.3.1.86
   CO(2) + 3-Oxotetradecanoyl-[acp] + holo-[acyl-carrier protein] <=> carboxyacetyl-[acyl-carrier protein] + a dodecanoyl-[acp]  (intracellular)
   Genes: LMOSLCC2378_2232

8. Dodecanoyl-[acyl-carrier protein]:malonyl-CoA C-acyltransferase(decarboxylating, oxoacyl- and enoyl-reducing), EC 1.3.1.9, 2.3.1.86
   H(+) + NADH(2-) + trans-Dodec-2-enoyl-[acp] <=> a dodecanoyl-[acp] + NAD(+)  (intracellular)
   Genes: LMOSLCC2378_0827 or LMOSLCC2378_0987 or LMOSLCC2378_1709

9. Dodecanoyl-[acyl-carrier protein]: malonyl-CoA C-acyltransferase(decarboxylating, oxoacyl- and enoyl-reducing and thioester-hydrolysing), EC 1.3.1.10, 2.3.1.85
   H(+) + trans-Dodec-2-enoyl-[acp] + NADPH <=> NADP(+) + a dodecanoyl-[acp]  (intracellular)
   Genes: LMOSLCC2378_1709 or LMOSLCC2378_0827 or LMOSLCC2378_0987

10. Butyryl-[acyl-carrier protein]:malonyl-CoA C-acyltransferase(decarboxylating, oxoacyl- and enoyl-reducing and thioester-hydrolysing), EC 1.3.1.10
   H(+) + But-2-enoyl-[acyl-carrier protein] + NADPH <=> Butyryl-[acp] + NADP(+)  (intracellular)
   Genes: LMOSLCC2378_1709 or LMOSLCC2378_0827 or LMOSLCC2378_0987

11. Butyryl-[acyl-carrier protein]:malonyl-CoA C-acyltransferase(decarboxylating, oxoacyl- and enoyl-reducing), EC 1.3.1.9, 2.3.1.86
   H(+) + NADH(2-) + But-2-enoyl-[acyl-carrier protein] <=> Butyryl-[acp] + NAD(+)  (intracellular)
   Genes: LMOSLCC2378_0827 or LMOSLCC2378_0987 or LMOSLCC2378_1709

12. butyryl-[acyl-carrier protein]:malonyl-[acyl-carrier-protein] C-acyltransferase (decarboxylating), EC 2.3.1.179, 2.3.1.180, 2.3.1.41, 2.3.1.85, 2.3.1.86
   CO(2) + 3-Oxohexanoyl-[acp] + holo-[acyl-carrier protein] <=> carboxyacetyl-[acyl-carrier protein] + Butyryl-[acp]  (intracellular)
   Genes: LMOSLCC2378_2232

13. Decanoyl-[acyl-carrier protein]:malonyl-[acyl-carrier-protein] C-acyltransferase (decarboxylating), EC 2.3.1.179, 2.3.1.180, 2.3.1.41, 2.3.1.85, 2.3.1.86
   CO(2) + 3-Oxododecanoyl-[acp] + holo-[acyl-carrier protein] <=> decanoyl-[acyl-carrier protein] + carboxyacetyl-[acyl-carrier protein]  (intracellular)
   Genes: LMOSLCC2378_2232

14. Decanoyl-[acyl-carrier protein]:malonyl-CoA C-acyltransferase(decarboxylating, oxoacyl- and enoyl-reducing), EC 1.3.1.9, 2.3.1.86
   H(+) + NADH(2-) + trans-Dec-2-enoyl-[acp] <=> decanoyl-[acyl-carrier protein] + NAD(+)  (intracellular)
   Genes: LMOSLCC2378_0827 or LMOSLCC2378_0987 or LMOSLCC2378_1709

15. Decanoyl-[acyl-carrier protein]:malonyl-CoA C-acyltransferase(decarboxylating, oxoacyl- and enoyl-reducing and thioester-hydrolysing), EC 1.3.1.10, 2.3.1.85
   H(+) + trans-Dec-2-enoyl-[acp] + NADPH <=> decanoyl-[acyl-carrier protein] + NADP(+)  (intracellular)
   Genes: LMOSLCC2378_1709 or LMOSLCC2378_0827 or LMOSLCC2378_0987

16. Tetradecanoyl-[acyl-carrier protein]:malonyl-CoA C-acyltransferase(decarboxylating, oxoacyl- and enoyl-reducing and thioester-hydrolysing), EC 1.3.1.10, 2.3.1.85
   H(+) + trans-Tetradec-2-enoyl-[acp] + NADPH <=> NADP(+) + myristoyl-[acyl-carrier protein]  (intracellular)
   Genes: LMOSLCC2378_1709 or LMOSLCC2378_0827 or LMOSLCC2378_0987

17. Tetradecanoyl-[acyl-carrier protein]:malonyl-CoA C-acyltransferase(decarboxylating, oxoacyl- and enoyl-reducing), EC 1.3.1.9, 2.3.1.86
   H(+) + NADH(2-) + trans-Tetradec-2-enoyl-[acp] <=> myristoyl-[acyl-carrier protein] + NAD(+)  (intracellular)
   Genes: LMOSLCC2378_0827 or LMOSLCC2378_0987 or LMOSLCC2378_1709

18. Octanoyl-[acyl-carrier protein]:malonyl-CoA C-acyltransferase(decarboxylating, oxoacyl- and enoyl-reducing), EC 1.3.1.9, 2.3.1.86
   H(+) + NADH(2-) + trans-Oct-2-enoyl-[acp] <=> NAD(+) + octanoyl-[acyl-carrier protein]  (intracellular)
   Genes: LMOSLCC2378_0827 or LMOSLCC2378_0987 or LMOSLCC2378_1709

19. Hexanoyl-[acyl-carrier protein]:malonyl-CoA C-acyltransferase(decarboxylating, oxoacyl- and enoyl-reducing), EC 1.3.1.9, 2.3.1.86
   H(+) + NADH(2-) + trans-Hex-2-enoyl-[acp] <=> Hexanoyl-[acp] + NAD(+)  (intracellular)
   Genes: LMOSLCC2378_0827 or LMOSLCC2378_0987 or LMOSLCC2378_1709

20. Hexanoyl-[acyl-carrier protein]:oxoacyl- and enoyl-reducing and thioester-hydrolysing), EC 1.3.1.10, 2.3.1.85
   H(+) + trans-Hex-2-enoyl-[acp] + NADPH <=> Hexanoyl-[acp] + NADP(+)  (intracellular)
   Genes: LMOSLCC2378_1709 or LMOSLCC2378_0827 or LMOSLCC2378_0987

21. hexanoyl-[acyl-carrier protein]:malonyl-[acyl-carrier-protein] C-acyltransferase (decarboxylating), EC 2.3.1.179, 2.3.1.180, 2.3.1.41, 2.3.1.85, 2.3.1.86
   CO(2) + 3-Oxooctanoyl-[acp] + holo-[acyl-carrier protein] <=> carboxyacetyl-[acyl-carrier protein] + Hexanoyl-[acp]  (intracellular)
   Genes: LMOSLCC2378_2232

22. Octanoyl-[acyl-carrier protein]:malonyl-[acyl-carrier-protein] C-acyltransferase (decarboxylating), EC 2.3.1.179, 2.3.1.180, 2.3.1.41, 2.3.1.85, 2.3.1.86
   CO(2) + 3-Oxodecanoyl-[acp] + holo-[acyl-carrier protein] <=> carboxyacetyl-[acyl-carrier protein] + octanoyl-[acyl-carrier protein]  (intracellular)
   Genes: LMOSLCC2378_2232

23. Malonyl-CoA:[acyl-carrier-protein] S-malonyltransferase, EC 2.3.1.0, 2.3.1.39, 2.3.1.85, 2.3.1.86
   CoA + carboxyacetyl-[acyl-carrier protein] <=> malonyl-CoA(5-) + holo-[acyl-carrier protein]  (intracellular)
   Genes: LMOSLCC2378_1831

24. Acetyl-CoA:carbon-dioxide ligase (ADP-forming), EC 6.4.1.2
   H(+) + malonyl-CoA(5-) + ADP + phosphate <=> acetyl-CoA(4-) + ATP + bicarbonate  (intracellular)
   Genes: LMOSLCC2378_1369 or LMOSLCC2378_1370 or LMOSLCC2378_1590 or LMOSLCC2378_1591

25. Octanoyl-[acyl-carrier protein]:malonyl-CoA C-acyltransferase(decarboxylating, oxoacyl- and enoyl-reducing and thioester-hydrolysing), EC 1.3.1.10, 2.3.1.85
   H(+) + trans-Oct-2-enoyl-[acp] + NADPH <=> NADP(+) + octanoyl-[acyl-carrier protein]  (intracellular)
   Genes: LMOSLCC2378_1709 or LMOSLCC2378_0827 or LMOSLCC2378_0987

26. R07763, EC 1.1.1.100
   H(+) + 3-Oxostearoyl-[acp] + NADPH <=> 3-Hydroxyoctadecanoyl-[acp] + NADP(+)  (intracellular)
   Genes: LMOSLCC2378_1410 or LMOSLCC2378_1830 or LMOSLCC2378_2833

27. R07764, EC 4.2.1.134
   H2O + (2E)-Octadecenoyl-[acp] <=> 3-Hydroxyoctadecanoyl-[acp]  (intracellular)
   Genes: LMOSLCC2378_2528

28. (3R)-3-Hydroxypalmitoyl-[acyl-carrier-protein]:NADP+ oxidoreductase, EC 1.1.1.100, 2.3.1.85, 2.3.1.86
   H(+) + 3-oxopalmitoyl-[acyl-carrier protein] + NADPH <=> (3R)-3-Hydroxypalmitoyl-[acyl-carrier protein] + NADP(+)  (intracellular)
   Genes: LMOSLCC2378_1410 or LMOSLCC2378_1830 or LMOSLCC2378_2833

29. (3R)-3-Hydroxypalmitoyl-[acyl-carrier-protein] hydro-lyase, EC 2.3.1.85, 2.3.1.86, 4.2.1.59, 4.2.1.61
   H2O + trans-Hexadec-2-enoyl-[acp] <=> (3R)-3-Hydroxypalmitoyl-[acyl-carrier protein]  (intracellular)
   Genes: LMOSLCC2378_2528

30. (3R)-3-Hydroxytetradecanoyl-[acyl-carrier-protein]:NADP+ oxidoreductase, EC 1.1.1.100, 2.3.1.85, 2.3.1.86
   H(+) + 3-Oxotetradecanoyl-[acp] + NADPH <=> (3R)-3-Hydroxytetradecanoyl-[acyl-carrier protein] + NADP(+)  (intracellular)
   Genes: LMOSLCC2378_1410 or LMOSLCC2378_1830 or LMOSLCC2378_2833

31. (3R)-3-Hydroxypalmitoyl-[acyl-carrier-protein] hydro-lyase, EC 2.3.1.85, 2.3.1.86, 4.2.1.59, 4.2.1.61
   H2O + trans-Tetradec-2-enoyl-[acp] <=> (3R)-3-Hydroxytetradecanoyl-[acyl-carrier protein]  (intracellular)
   Genes: LMOSLCC2378_2528

32. (3R)-3-Hydroxydodecanoyl-[acyl-carrier-protein]:NADP+ oxidoreductase, EC 1.1.1.100, 2.3.1.85, 2.3.1.86
   H(+) + 3-Oxododecanoyl-[acp] + NADPH <=> (R)-3-Hydroxydodecanoyl-[acp] + NADP(+)  (intracellular)
   Genes: LMOSLCC2378_1410 or LMOSLCC2378_1830 or LMOSLCC2378_2833

33. (3R)-3-Hydroxybutanoyl-[acyl-carrier-protein] hydro-lyase, EC 2.3.1.85, 2.3.1.86, 4.2.1.58, 4.2.1.59, 4.2.1.60, 4.2.1.61
   H2O + trans-Dodec-2-enoyl-[acp] <=> (R)-3-Hydroxydodecanoyl-[acp]  (intracellular)
   Genes: LMOSLCC2378_2528

34. (3R)-3-Hydroxydecanoyl-[acyl-carrier-protein]:NADP+ oxidoreductase, EC 1.1.1.100, 2.3.1.85, 2.3.1.86
   H(+) + 3-Oxodecanoyl-[acp] + NADPH <=> (3R)-3-Hydroxydecanoyl-[acyl-carrier protein] + NADP(+)  (intracellular)
   Genes: LMOSLCC2378_1410 or LMOSLCC2378_1830 or LMOSLCC2378_2833

35. (3R)-3-Hydroxybutanoyl-[acyl-carrier-protein] hydro-lyase, EC 2.3.1.85, 2.3.1.86, 4.2.1.58, 4.2.1.59, 4.2.1.60, 4.2.1.61
   H2O + trans-Dec-2-enoyl-[acp] <=> (3R)-3-Hydroxydecanoyl-[acyl-carrier protein]  (intracellular)
   Genes: LMOSLCC2378_2528

36. (3R)-3-Hydroxyoctanoyl-[acyl-carrier-protein]:NADP+ oxidoreductase, EC 1.1.1.100, 2.3.1.85, 2.3.1.86
   H(+) + 3-Oxooctanoyl-[acp] + NADPH <=> (3R)-3-Hydroxyoctanoyl-[acyl-carrier protein] + NADP(+)  (intracellular)
   Genes: LMOSLCC2378_1410 or LMOSLCC2378_1830 or LMOSLCC2378_2833

37. (3R)-3-Hydroxybutanoyl-[acyl-carrier-protein] hydro-lyase, EC 2.3.1.85, 2.3.1.86, 4.2.1.58, 4.2.1.59, 4.2.1.61
   H2O + trans-Oct-2-enoyl-[acp] <=> (3R)-3-Hydroxyoctanoyl-[acyl-carrier protein]  (intracellular)
   Genes: LMOSLCC2378_2528

38. (3R)-3-Hydroxyhexanoyl-[acyl-carrier-protein]:NADP+ oxidoreductase, EC 1.1.1.100, 2.3.1.85, 2.3.1.86
   H(+) + 3-Oxohexanoyl-[acp] + NADPH <=> (R)-3-Hydroxyhexanoyl-[acp] + NADP(+)  (intracellular)
   Genes: LMOSLCC2378_1410 or LMOSLCC2378_1830 or LMOSLCC2378_2833

39. (3R)-3-Hydroxybutanoyl-[acyl-carrier-protein] hydro-lyase, EC 2.3.1.85, 2.3.1.86, 4.2.1.58, 4.2.1.59
   H2O + trans-Hex-2-enoyl-[acp] <=> (R)-3-Hydroxyhexanoyl-[acp]  (intracellular)
   Genes: LMOSLCC2378_2528

40. (3R)-3-Hydroxybutanoyl-[acyl-carrier protein]:NADP+ oxidoreductase, EC 1.1.1.100, 2.3.1.85, 2.3.1.86
   H(+) + acetoacetyl-[acyl-carrier protein] + NADPH <=> NADP(+) + (3R)-3-Hydroxybutanoyl-[acyl-carrier protein]  (intracellular)
   Genes: LMOSLCC2378_1410 or LMOSLCC2378_1830 or LMOSLCC2378_2833

41. (3R)-3-Hydroxybutanoyl-[acyl-carrier-protein] hydro-lyase, EC 4.2.1.58, 4.2.1.59
   H2O + But-2-enoyl-[acyl-carrier protein] <=> (3R)-3-Hydroxybutanoyl-[acyl-carrier protein]  (intracellular)
   Genes: LMOSLCC2378_2528

42. R07765, EC 1.3.1.93
   H(+) + NADH(2-) + (2E)-Octadecenoyl-[acp] <=> Octadecanoyl-[acyl-carrier protein] + NAD(+)  (intracellular)
   Genes: LMOSLCC2378_0987 or LMOSLCC2378_0827

Subsystem: Fatty acid biosynthesis